bin50_IDBA_re-assembly_contigs.fa_assembly.RAST.mdl (vicru93/Community-scale-metabolic-modelling-in-AD): Pentose phosphate pathway
Organism: an organism or community that the file does not name
7 reactions and 19 genes.
The model file names no subsystems; reactions are grouped by the subsystem or pathway that their identifiers have in BiGG, VMH, KEGG or MetaCyc, so a group may be only a fragment of its pathway.

1. ATP:D-ribose 5-phosphotransferase, EC 2.7.1.15
   ATP + D-Ribose => ADP + H+ + ribose-5-phosphate  (cytosol)
   Genes: bin50_IDBA_re-assembly_contigs.fa_assembly.RAST.CDS.1471_mRNA and bin50_IDBA_re-assembly_contigs.fa_assembly.RAST.CDS.1471

2. D-ribose-5-phosphate aldose-ketose-isomerase, EC 5.3.1.6
   ribose-5-phosphate <=> D-Ribulose5-phosphate  (cytosol)
   Genes: bin50_IDBA_re-assembly_contigs.fa_assembly.RAST.CDS.7_mRNA and bin50_IDBA_re-assembly_contigs.fa_assembly.RAST.CDS.1598 and bin50_IDBA_re-assembly_contigs.fa_assembly.RAST.CDS.1462 and bin50_IDBA_re-assembly_contigs.fa_assembly.RAST.CDS.1462_mRNA and bin50_IDBA_re-assembly_contigs.fa_assembly.RAST.CDS.7 and bin50_IDBA_re-assembly_contigs.fa_assembly.RAST.CDS.1598_mRNA

3. D-Ribulose-5-phosphate 3-epimerase, EC 5.1.3.1
   D-Ribulose5-phosphate <=> D-Xylulose5-phosphate  (cytosol)
   Genes: bin50_IDBA_re-assembly_contigs.fa_assembly.RAST.CDS.1266 and bin50_IDBA_re-assembly_contigs.fa_assembly.RAST.CDS.1266_mRNA

4. D-Xylulose 5-phosphate D-glyceraldehyde-3-phosphate-lyase (adding phosphate; acetyl-phosphate-forming), EC 4.1.2.9, 4.1.2.22
   Phosphate + D-Xylulose5-phosphate => H2O + Glyceraldehyde3-phosphate + Acetylphosphate  (cytosol)
   Genes: bin50_IDBA_re-assembly_contigs.fa_assembly.RAST.CDS.656

5. ATP:D-ribose-5-phosphate diphosphotransferase, EC 2.7.6.1
   ATP + ribose-5-phosphate <=> AMP + H+ + PRPP  (cytosol)
   Genes: bin50_IDBA_re-assembly_contigs.fa_assembly.RAST.CDS.1938_mRNA and bin50_IDBA_re-assembly_contigs.fa_assembly.RAST.CDS.1938

6. Deoxyribokinase, EC 2.7.1.15
   ADP + H+ + deoxyribose-5-phosphate <=> ATP + Thyminose  (cytosol)
   Genes: bin50_IDBA_re-assembly_contigs.fa_assembly.RAST.CDS.1471_mRNA and bin50_IDBA_re-assembly_contigs.fa_assembly.RAST.CDS.1471

7. 6-Phospho-D-gluconate:NADP+ 2-oxidoreductase (decarboxylating), EC 1.1.1.44, 1.1.1.351
   NADP + 6-Phospho-D-gluconate => NADPH + CO2 + D-Ribulose5-phosphate  (cytosol)
   Genes: bin50_IDBA_re-assembly_contigs.fa_assembly.RAST.CDS.1922 and bin50_IDBA_re-assembly_contigs.fa_assembly.RAST.CDS.1881_mRNA and bin50_IDBA_re-assembly_contigs.fa_assembly.RAST.CDS.1922_mRNA and bin50_IDBA_re-assembly_contigs.fa_assembly.RAST.CDS.1881 and bin50_IDBA_re-assembly_contigs.fa_assembly.RAST.CDS.1196 and bin50_IDBA_re-assembly_contigs.fa_assembly.RAST.CDS.1196_mRNA

Genes: bin50_IDBA_re-assembly_contigs.fa_assembly.RAST.CDS.7_mRNA, bin50_IDBA_re-assembly_contigs.fa_assembly.RAST.CDS.1598, bin50_IDBA_re-assembly_contigs.fa_assembly.RAST.CDS.1462, bin50_IDBA_re-assembly_contigs.fa_assembly.RAST.CDS.1462_mRNA, bin50_IDBA_re-assembly_contigs.fa_assembly.RAST.CDS.7, bin50_IDBA_re-assembly_contigs.fa_assembly.RAST.CDS.1598_mRNA, bin50_IDBA_re-assembly_contigs.fa_assembly.RAST.CDS.1471_mRNA, bin50_IDBA_re-assembly_contigs.fa_assembly.RAST.CDS.1471, bin50_IDBA_re-assembly_contigs.fa_assembly.RAST.CDS.1266, bin50_IDBA_re-assembly_contigs.fa_assembly.RAST.CDS.1266_mRNA, bin50_IDBA_re-assembly_contigs.fa_assembly.RAST.CDS.1938_mRNA, bin50_IDBA_re-assembly_contigs.fa_assembly.RAST.CDS.1938, bin50_IDBA_re-assembly_contigs.fa_assembly.RAST.CDS.1922, bin50_IDBA_re-assembly_contigs.fa_assembly.RAST.CDS.1881_mRNA, bin50_IDBA_re-assembly_contigs.fa_assembly.RAST.CDS.1922_mRNA, bin50_IDBA_re-assembly_contigs.fa_assembly.RAST.CDS.1881, bin50_IDBA_re-assembly_contigs.fa_assembly.RAST.CDS.1196, bin50_IDBA_re-assembly_contigs.fa_assembly.RAST.CDS.1196_mRNA, bin50_IDBA_re-assembly_contigs.fa_assembly.RAST.CDS.656